Path2Models BMID000000141852: Pyruvate metabolism
Organism: Blattabacterium sp. (Cryptocercus punctulatus) str. Cpu
18 reactions and 20 genes.
The model assigns no subsystems; reactions are grouped by the KEGG pathway of their KEGG reaction, so a group may be only a fragment of its pathway. Arrows are two-way because the pipeline did not curate directions.

1. Acetyl-CoA:carbon-dioxide ligase (ADP-forming), EC 6.4.1.2
   H(+) + malonyl-CoA(5-) + ADP + phosphate <-> acetyl-CoA(4-) + ATP + bicarbonate  (intracellular)
   Genes: BLBCPU_144 or BLBCPU_446 or BLBCPU_484 or BLBCPU_485

2. acetyl-CoA:enzyme N6-(dihydrolipoyl)lysine S-acetyltransferase, EC 2.3.1.12
   dihydrolipoylprotein + acetyl-CoA(4-) <-> CoA + [Dihydrolipoyllysine-residue acetyltransferase] S-acetyldihydrolipoyllysine  (intracellular)
   Genes: BLBCPU_090 or BLBCPU_091 or BLBCPU_137 or BLBCPU_205 or BLBCPU_414

3. R03270, EC 1.2.4.1
   H(+) + [Dihydrolipoyllysine-residue acetyltransferase] S-acetyldihydrolipoyllysine + Thiamine diphosphate <-> 2-Hydroxyethyl-ThPP + Enzyme N6-(lipoyl)lysine  (intracellular)
   Genes: BLBCPU_091 or BLBCPU_414 or BLBCPU_090 or BLBCPU_137 or BLBCPU_205

4. pyruvate:thiamin diphosphate acetaldehydetransferase (decarboxylating), EC 1.2.4.1, 2.2.1.6, 4.1.1.1
   H(+) + H(+) + pyruvate + Thiamine diphosphate <-> CO(2) + 2-Hydroxyethyl-ThPP  (intracellular)
   Genes: BLBCPU_091 or BLBCPU_414 or BLBCPU_090 or BLBCPU_137 or BLBCPU_205

5. ATP:oxaloacetate carboxy-lyase (transphosphorylating;phosphoenolpyruvate-forming), EC 4.1.1.49
   CO(2) + ADP + phosphoenolpyruvate <-> ATP + oxaloacetate  (intracellular)
   Genes: BLBCPU_069

6. (S)-malate:NAD+ oxidoreductase, EC 1.1.1.299, 1.1.1.37, 1.1.1.38
   H(+) + NADH(2-) + oxaloacetate <-> NAD(+) + (S)-malate  (intracellular)
   Genes: BLBCPU_576

7. (S)-malate hydro-lyase (fumarate-forming), EC 4.2.1.2
   H2O + fumarate(2-) <-> (S)-malate  (intracellular)
   Genes: BLBCPU_504

8. (S)-Malate:NADP+ oxidoreductase(oxaloacetate-decarboxylating), EC 1.1.1.38, 1.1.1.39, 1.1.1.40, 4.1.1.3
   CO(2) + pyruvate + NADPH <-> NADP(+) + (S)-malate  (intracellular)
   Genes: BLBCPU_388

9. (S)-malate:NAD+ oxidoreductase (decarboxylating), EC 1.1.1.38, 1.1.1.39, 1.1.1.40, 4.1.1.3
   NAD(+) + (S)-malate <-> NADH(2-) + CO(2) + pyruvate  (intracellular)
   Genes: BLBCPU_388

10. pyruvate:ferredoxin 2-oxidoreductase (CoA-acetylating), EC 1.2.7.-, 1.2.7.1
   H(+) + CO(2) + reduced ferredoxin + acetyl-CoA(4-) <-> CoA + oxidized ferredoxin + pyruvate  (intracellular)
   Genes: BLBCPU_090 or BLBCPU_091 or BLBCPU_137 or BLBCPU_205 or BLBCPU_414

11. ATP:pyruvate 2-O-phosphotransferase, EC 2.7.1.40
   pyruvate + ATP <-> H(+) + ADP + phosphoenolpyruvate  (intracellular)
   Genes: BLBCPU_421

12. phosphate:oxaloacetate carboxy-lyase (adding phosphate;phosphoenolpyruvate-forming), EC 4.1.1.31
   H(+) + oxaloacetate + phosphate <-> CO(2) + H2O + phosphoenolpyruvate  (intracellular)
   Genes: BLBCPU_069

13. GTP:oxaloacetate carboxy-lyase (adding GTP;phosphoenolpyruvate-forming), EC 4.1.1.32
   H(+) + oxaloacetate + GTP <-> CO(2) + GDP(2-) + phosphoenolpyruvate  (intracellular)
   Genes: BLBCPU_069

14. ITP:oxaloacetate carboxy-lyase (adding ITP; phosphoenolpyruvate-forming), EC 4.1.1.32, 4.1.1.49
   H(+) + CO(2) + phosphoenolpyruvate + IDP <-> ITP(3-) + oxaloacetate  (intracellular)
   Genes: BLBCPU_069

15. (S)-malate:NADP+ oxidoreductase, EC 1.1.1.299, 1.1.1.82
   H(+) + oxaloacetate + NADPH <-> NADP(+) + (S)-malate  (intracellular)
   Genes: BLBCPU_576

16. Acetyl-CoA:formate C-acetyltransferase, EC 1.97.1.4, 2.3.1.54
   CoA + pyruvate <-> acetyl-CoA(4-) + formate  (intracellular)
   Genes: BLBCPU_090 or BLBCPU_091 or BLBCPU_137 or BLBCPU_205 or BLBCPU_414

17. enzyme N6-(dihydrolipoyl)lysine:NAD+ oxidoreductase, EC 1.8.1.4
   H(+) + NADH(2-) + Enzyme N6-(lipoyl)lysine <-> dihydrolipoylprotein + NAD(+)  (intracellular)
   Genes: BLBCPU_137 or BLBCPU_205 or BLBCPU_010 or BLBCPU_556 or BLBCPU_557 or BLBCPU_090 or BLBCPU_091 or BLBCPU_414

18. Succinate:ubiquinone oxidoreductase, EC 1.3.5.1
   succinate(2-) + Ubiquinone <-> Ubiquinol + fumarate(2-)  (intracellular)
   Genes: BLBCPU_141 or BLBCPU_142 or BLBCPU_143